beta-Alanine metabolism in Microcystis aeruginosa PCC 9701
Subsystem of Microcystis_aeruginosa_PCC_9701_net_KBase_model (jackmeersman/ComputationalBiologyResearch), a genome-scale metabolic model of Microcystis aeruginosa PCC 9701. It holds 5 reactions and 7 genes.
The model file names no subsystems; reactions are grouped by the subsystem or pathway that their identifiers have in BiGG, VMH, KEGG or MetaCyc, so a group may be only a fragment of its pathway.

1. N-Acetyl-beta-alanine amidohydrolase, EC 3.5.1.21
   H2O + N-Acetyl-beta-alanine <-> Acetate + beta-Alanine  (cytosol_0)
   Genes: kb|g.27461.CDS.1769

2. 3 aminopropanal NAD oxidoreductase, EC 1.2.1.-, 1.2.1.19, 1.2.1.3
   NADH + 2 H+ + beta-Alanine <-> H2O + NAD + 3-Aminopropanal  (cytosol_0)
   Genes: kb|g.27461.CDS.1303

3. Pantoate beta alanine ligase AMP forming, EC 6.3.2.1
   ATP + beta-Alanine + Pantoate -> PPi + AMP + 2 H+ + PAN  (cytosol_0)
   Genes: kb|g.27461.CDS.3405

4. beta alanyl CoA ammonia lyase acryloyl CoA forming, EC 4.3.1.6
   beta-Alanyl-CoA <-> NH3 + Acrylyl-CoA  (cytosol_0)
   Genes: kb|g.27461.CDS.4399 or kb|g.27461.CDS.1240 or kb|g.27461.CDS.3420

5. L aspartate 1 carboxy lyase beta alanine forming, EC 4.1.1.11, 4.1.1.15
   L-Aspartate + H+ -> CO2 + beta-Alanine  (cytosol_0)
   Genes: kb|g.27461.CDS.3164

Genes: kb|g.27461.CDS.1769, kb|g.27461.CDS.4399, kb|g.27461.CDS.1240, kb|g.27461.CDS.3420, kb|g.27461.CDS.3164, kb|g.27461.CDS.1303, kb|g.27461.CDS.3405